A KEGG organism pathway
Organism: Minicystis rosea (Prokaryotes > Bacteria > Myxococcota > Minicystis) (part 4 of 8)
Projected from a reference pathway through KEGG orthologs, so not all of it need apply to this organism.

Reaction sequence 54 (genes listed for only part of it)
3) New starting compound: L-Tyrosine <=> Iminoglycine. L-Tyrosine + S-Adenosyl-L-methionine + Reduced acceptor <=> Iminoglycine + 4-Cresol + 5'-Deoxyadenosine + L-Methionine + Acceptor (R10246, EC 4.1.99.19). Catalysed by 2-iminoacetate synthase: A7982_04817.
4) 1-Deoxy-D-xylulose 5-phosphate + Iminoglycine + Thiocarboxy-[sulfur-carrier protein] <=> 2-[(2R,5Z)-2-Carboxy-4-methylthiazol-5(2H)-ylidene]ethyl phosphate. 1-Deoxy-D-xylulose 5-phosphate + Iminoglycine + Thiocarboxy-[sulfur-carrier protein] <=> 2-[(2R,5Z)-2-Carboxy-4-methylthiazol-5(2H)-ylidene]ethyl phosphate + Sulfur-carrier protein + 2 H2O (R10247, EC 2.8.1.10). Catalysed by thiazole synthase: A7982_02461.
5) 2-[(2R,5Z)-2-Carboxy-4-methylthiazol-5(2H)-ylidene]ethyl phosphate <=> 2-(2-Carboxy-4-methylthiazol-5-yl)ethyl phosphate. Reaction R09977. No gene is listed for this step.
6) New starting compound: Aminoimidazole ribotide <=> 4-Amino-2-methyl-5-(phosphooxymethyl)pyrimidine. Aminoimidazole ribotide + S-Adenosyl-L-methionine <=> 4-Amino-2-methyl-5-(phosphooxymethyl)pyrimidine + 5'-Deoxyadenosine + L-Methionine + Formate + CO (R03472, EC 4.1.99.17). Catalysed by phosphomethylpyrimidine synthase: A7982_02432.
7) 4-Amino-2-methyl-5-(phosphooxymethyl)pyrimidine <=> 4-Amino-5-hydroxymethyl-2-methylpyrimidine diphosphate. ATP + 4-Amino-2-methyl-5-(phosphooxymethyl)pyrimidine <=> ADP + 4-Amino-5-hydroxymethyl-2-methylpyrimidine diphosphate (R04509, EC 2.7.4.7). Catalysed by hydroxymethylpyrimidine/phosphomethylpyrimidine kinase: A7982_10285.
8) 4-Amino-5-hydroxymethyl-2-methylpyrimidine diphosphate + 2-(2-Carboxy-4-methylthiazol-5-yl)ethyl phosphate <=> Thiamin monophosphate. 4-Amino-5-hydroxymethyl-2-methylpyrimidine diphosphate + 2-(2-Carboxy-4-methylthiazol-5-yl)ethyl phosphate <=> Thiamin monophosphate + Diphosphate + CO2 (R10712, EC 2.5.1.3). Catalysed by thiamine-phosphate pyrophosphorylase: A7982_00205, A7982_02610.
9) Thiamin monophosphate <=> Thiamin diphosphate. ATP + Thiamin monophosphate <=> ADP + Thiamin diphosphate (R00617, EC 2.7.4.16). Catalysed by thiamine-monophosphate kinase: A7982_08269.

Reaction sequence 55
1) L-Glutamine <=> Carbamoyl phosphate. 2 ATP + L-Glutamine + HCO3- + H2O <=> 2 ADP + Orthophosphate + L-Glutamate + Carbamoyl phosphate (R00575, EC 6.3.5.5). Catalysed by carbamoyl-phosphate synthase large subunit: A7982_11442; carbamoyl-phosphate synthase small subunit: A7982_11441.
2) Carbamoyl phosphate <=> N-Carbamoyl-L-aspartate. Carbamoyl phosphate + L-Aspartate <=> Orthophosphate + N-Carbamoyl-L-aspartate (R01397, EC 2.1.3.2). Catalysed by aspartate carbamoyltransferase catalytic subunit: A7982_02976.
3) N-Carbamoyl-L-aspartate <=> (S)-Dihydroorotate. (S)-Dihydroorotate + H2O <=> N-Carbamoyl-L-aspartate (R01993, EC 3.5.2.3). Catalysed by dihydroorotase: A7982_03801, A7982_04592.
4) (S)-Dihydroorotate <=> Orotate. (S)-Dihydroorotate + NAD+ <=> Orotate + H+ + NADH (R01869, EC 1.3.1.14). Catalysed by dihydroorotate dehydrogenase electron transfer subunit: A7982_08759; dihydroorotate dehydrogenase (NAD+) catalytic subunit: A7982_08760.
5) Orotate + 5-Phospho-alpha-D-ribose 1-diphosphate <=> Orotidine 5'-phosphate. Orotidine 5'-phosphate + Diphosphate <=> Orotate + 5-Phospho-alpha-D-ribose 1-diphosphate (R01870, EC 2.4.2.10). Catalysed by orotate phosphoribosyltransferase: A7982_10840.
6) Orotidine 5'-phosphate <=> UMP. Orotidine 5'-phosphate <=> UMP + CO2 (R00965, EC 4.1.1.23). Catalysed by orotidine-5'-phosphate decarboxylase: A7982_02998.

Reaction sequence 56 (genes listed for only part of it)
1) UDP-N-acetyl-alpha-D-glucosamine <=> UDP-3-O-(3-hydroxytetradecanoyl)-N-acetylglucosamine. (3R)-3-Hydroxytetradecanoyl-[acyl-carrier protein] + UDP-N-acetyl-alpha-D-glucosamine <=> Acyl-carrier protein + UDP-3-O-(3-hydroxytetradecanoyl)-N-acetylglucosamine (R04567, EC 2.3.1.129). Catalysed by UDP-N-acetylglucosamine acyltransferase: A7982_05366.
2) UDP-3-O-(3-hydroxytetradecanoyl)-N-acetylglucosamine <=> UDP-3-O-(3-hydroxytetradecanoyl)-D-glucosamine. UDP-3-O-(3-hydroxytetradecanoyl)-N-acetylglucosamine + H2O <=> UDP-3-O-(3-hydroxytetradecanoyl)-D-glucosamine + Acetate (R04587, EC 3.5.1.108). Catalysed by UDP-3-O-[3-hydroxymyristoyl] N-acetylglucosamine deacetylase: A7982_09765.
3) UDP-3-O-(3-hydroxytetradecanoyl)-D-glucosamine <=> UDP-2,3-bis(3-hydroxytetradecanoyl)glucosamine. UDP-3-O-(3-hydroxytetradecanoyl)-D-glucosamine + (3R)-3-Hydroxytetradecanoyl-[acyl-carrier protein] <=> UDP-2,3-bis(3-hydroxytetradecanoyl)glucosamine + Acyl-carrier protein (R04550, EC 2.3.1.191). Catalysed by UDP-3-O-[3-hydroxymyristoyl] glucosamine N-acyltransferase: A7982_05368.
4) UDP-2,3-bis(3-hydroxytetradecanoyl)glucosamine <=> Lipid X. Reaction R04549. No gene is listed for this step.
5) UDP-2,3-bis(3-hydroxytetradecanoyl)glucosamine + Lipid X <=> Lipid A disaccharide. UDP-2,3-bis(3-hydroxytetradecanoyl)glucosamine + Lipid X <=> UDP + Lipid A disaccharide (R04606, EC 2.4.1.182). Catalysed by lipid-A-disaccharide synthase: A7982_02457.
6) Lipid A disaccharide <=> 2,3,2'3'-Tetrakis(3-hydroxytetradecanoyl)-D-glucosaminyl-1,6-beta-D-glucosamine 1,4'-bisphosphate. ATP + Lipid A disaccharide <=> ADP + 2,3,2'3'-Tetrakis(3-hydroxytetradecanoyl)-D-glucosaminyl-1,6-beta-D-glucosamine 1,4'-bisphosphate (R04657, EC 2.7.1.130). Catalysed by tetraacyldisaccharide 4'-kinase: A7982_09089.
7) 2,3,2'3'-Tetrakis(3-hydroxytetradecanoyl)-D-glucosaminyl-1,6-beta-D-glucosamine 1,4'-bisphosphate <=> 3-Deoxy-D-manno-octulosonyl-lipid IV(A). Reaction R04658. No gene is listed for this step.
8) 3-Deoxy-D-manno-octulosonyl-lipid IV(A) <=> KDO2-lipid IVA. Reaction R05074. No gene is listed for this step.
9) KDO2-lipid IVA <=> Lauroyl-KDO2-lipid IV(A). Dodecanoyl-[acyl-carrier protein] + KDO2-lipid IVA <=> Lauroyl-KDO2-lipid IV(A) + Acyl-carrier protein (R05146, EC 2.3.1.241). Catalysed by Kdo2-lipid IVA lauroyltransferase/acyltransferase: A7982_02783.
10) Lauroyl-KDO2-lipid IV(A) <=> KDO2-lipid A. Reaction R05075. No gene is listed for this step.

Reaction sequence 57 (genes listed for only part of it)
1) Acetyl-CoA <=> Acetoacetyl-CoA. Reaction R00238 (A7982_03092, A7982_03261, A7982_09880, A7982_10640, A7982_12235, A7982_12281, A7982_10149, A7982_10506), as in step 28 of reaction sequence 2.
2) Acetoacetyl-CoA + Acetyl-CoA <=> (S)-3-Hydroxy-3-methylglutaryl-CoA. (S)-3-Hydroxy-3-methylglutaryl-CoA + CoA <=> Acetyl-CoA + H2O + Acetoacetyl-CoA (R01978, EC 2.3.3.10). Catalysed by hydroxymethylglutaryl-CoA synthase: A7982_08232.
3) (S)-3-Hydroxy-3-methylglutaryl-CoA <=> (R)-Mevalonate. Reaction R02082. No gene is listed for this step.
4) (R)-Mevalonate <=> (R)-5-Phosphomevalonate. ATP + (R)-Mevalonate <=> ADP + (R)-5-Phosphomevalonate (R02245, EC 2.7.1.36). Catalysed by mevalonate kinase: A7982_03099.
5) (R)-5-Phosphomevalonate <=> (R)-5-Diphosphomevalonate. ATP + (R)-5-Phosphomevalonate <=> ADP + (R)-5-Diphosphomevalonate (R03245, EC 2.7.4.2). Catalysed by phosphomevalonate kinase: A7982_03101.
6) (R)-5-Diphosphomevalonate <=> Isopentenyl diphosphate. ATP + (R)-5-Diphosphomevalonate <=> ADP + Orthophosphate + Isopentenyl diphosphate + CO2 (R01121, EC 4.1.1.33). Catalysed by diphosphomevalonate decarboxylase: A7982_03100.
7) Isopentenyl diphosphate <=> Dimethylallyl diphosphate (R01123, EC 5.3.3.2). Catalysed by isopentenyl-diphosphate Delta-isomerase: A7982_12729.

Reaction sequence 58 (genes listed for only part of it)
1) Malonyl-[acyl-carrier protein] <=> Malonyl-[acp] methyl ester. Reaction R09543. No gene is listed for this step.
2) Malonyl-[acp] methyl ester <=> 3-Ketoglutaryl-[acp] methyl ester. Malonyl-[acp] methyl ester + Malonyl-[acyl-carrier protein] <=> 3-Ketoglutaryl-[acp] methyl ester + CO2 + Acyl-carrier protein (R10115, EC 2.3.1.179, 2.3.1.41). Catalysed by 3-oxoacyl-[acyl-carrier-protein] synthase I: A7982_04581, A7982_07695, A7982_12120, A7982_12212, A7982_13404; 3-oxoacyl-[acyl-carrier-protein] synthase II: A7982_02947, A7982_04886, A7982_06797, A7982_06799, A7982_09830, A7982_12408.
3) 3-Ketoglutaryl-[acp] methyl ester <=> 3-Hydroxyglutaryl-[acp] methyl ester. 3-Ketoglutaryl-[acp] methyl ester + NADPH + H+ <=> 3-Hydroxyglutaryl-[acp] methyl ester + NADP+ (R10116, EC 1.1.1.100). Catalysed by 3-oxoacyl-[acyl-carrier protein] reductase: A7982_00296, A7982_01228, A7982_02033, A7982_02950, A7982_05341, A7982_08818, A7982_09119, A7982_09320, A7982_09573, A7982_10667.
4) 3-Hydroxyglutaryl-[acp] methyl ester <=> Enoylglutaryl-[acp] methyl ester. 3-Hydroxyglutaryl-[acp] methyl ester <=> Enoylglutaryl-[acp] methyl ester + H2O (R10117, EC 4.2.1.59). Catalysed by 3-hydroxyacyl-[acyl-carrier-protein] dehydratase: A7982_05367.
5) Enoylglutaryl-[acp] methyl ester <=> Glutaryl-[acp] methyl ester. Reaction R10118. No gene is listed for this step.
6) Glutaryl-[acp] methyl ester <=> 3-Ketopimeloyl-[acp] methyl ester. Glutaryl-[acp] methyl ester + Malonyl-[acyl-carrier protein] <=> 3-Ketopimeloyl-[acp] methyl ester + CO2 + Acyl-carrier protein (R10119, EC 2.3.1.179, 2.3.1.41). Catalysed by 3-oxoacyl-[acyl-carrier-protein] synthase I: A7982_04581, A7982_07695, A7982_12120, A7982_12212, A7982_13404; 3-oxoacyl-[acyl-carrier-protein] synthase II: A7982_02947, A7982_04886, A7982_06797, A7982_06799, A7982_09830, A7982_12408.
7) 3-Ketopimeloyl-[acp] methyl ester <=> 3-Hydroxypimeloyl-[acp] methyl ester. 3-Ketopimeloyl-[acp] methyl ester + NADPH + H+ <=> 3-Hydroxypimeloyl-[acp] methyl ester + NADP+ (R10120, EC 1.1.1.100). Catalysed by 3-oxoacyl-[acyl-carrier protein] reductase: A7982_00296, A7982_01228, A7982_02033, A7982_02950, A7982_05341, A7982_08818, A7982_09119, A7982_09320, A7982_09573, A7982_10667.
8) 3-Hydroxypimeloyl-[acp] methyl ester <=> Enoylpimeloyl-[acp] methyl ester. 3-Hydroxypimeloyl-[acp] methyl ester <=> Enoylpimeloyl-[acp] methyl ester + H2O (R10121, EC 4.2.1.59). Catalysed by 3-hydroxyacyl-[acyl-carrier-protein] dehydratase: A7982_05367.
9) Enoylpimeloyl-[acp] methyl ester <=> Pimeloyl-[acyl-carrier protein] methyl ester. Reaction R10122. No gene is listed for this step.
10) Pimeloyl-[acyl-carrier protein] methyl ester <=> Pimeloyl-[acyl-carrier protein]. Reaction R09725. No gene is listed for this step.

Reaction sequence 59 (genes listed for only part of it)
1) AMP <=> IMP. Reaction R00181. No gene is listed for this step.
2) IMP <=> Inosine. IMP + H2O <=> Inosine + Orthophosphate (R01126, EC 3.1.3.5). Catalysed by 5'-nucleotidase: A7982_04601, A7982_06608; 5'/3'-nucleotidase: A7982_02566; 5'-nucleotidase / UDP-sugar diphosphatase: A7982_06721, A7982_09170.
3) From the substrate of step 1: AMP <=> Adenosine. AMP + H2O <=> Adenosine + Orthophosphate (R00183, EC 3.1.3.5). Catalysed by 5'-nucleotidase: A7982_04601, A7982_06608; 5'/3'-nucleotidase: A7982_02566; 5'-nucleotidase / UDP-sugar diphosphatase: A7982_06721, A7982_09170.
4) Adenosine <=> Inosine. Adenosine + H2O <=> Inosine + Ammonia (R01560, EC 3.5.4.4). Catalysed by adenosine deaminase: A7982_04932, A7982_09424; purine-nucleoside/S-methyl-5'-thioadenosine phosphorylase / adenosine deaminase: A7982_10077.
5) Inosine <=> Hypoxanthine. Inosine + Orthophosphate <=> Hypoxanthine + alpha-D-Ribose 1-phosphate (R01863, EC 2.4.2.1). Catalysed by purine-nucleoside phosphorylase: A7982_07637; purine-nucleoside phosphorylase: A7982_01477; purine-nucleoside/S-methyl-5'-thioadenosine phosphorylase / adenosine deaminase: A7982_10077.
6) Hypoxanthine <=> Xanthine. Hypoxanthine + NAD+ + H2O <=> Xanthine + NADH + H+ (R01768, EC 1.17.1.4). Catalysed by xanthine dehydrogenase large subunit: A7982_12508.
7) Xanthine <=> Urate. Xanthine + NAD+ + H2O <=> Urate + NADH + H+ (R02103, EC 1.17.1.4). Catalysed by xanthine dehydrogenase large subunit: A7982_12508.

Reaction sequence 60 (genes listed for only part of it)
1) GTP <=> Formamidopyrimidine nucleoside triphosphate. Reaction R00428 (A7982_08819), as in step 1 of reaction sequence 44.
2) Formamidopyrimidine nucleoside triphosphate <=> 2,5-Diaminopyrimidine nucleoside triphosphate. Reaction R05046 (A7982_08819), as in step 2 of reaction sequence 44.
3) 2,5-Diaminopyrimidine nucleoside triphosphate <=> 2,5-Diamino-6-(5'-triphosphoryl-3',4'-trihydroxy-2'-oxopentyl)-amino-4-oxopyrimidine. Reaction R05048 (A7982_08819), as in step 3 of reaction sequence 44.
4) 2,5-Diamino-6-(5'-triphosphoryl-3',4'-trihydroxy-2'-oxopentyl)-amino-4-oxopyrimidine <=> 7,8-Dihydroneopterin 3'-triphosphate. Reaction R04639 (A7982_08819), as in step 4 of reaction sequence 44.
5) 7,8-Dihydroneopterin 3'-triphosphate <=> 6-Carboxy-5,6,7,8-tetrahydropterin. 7,8-Dihydroneopterin 3'-triphosphate + H2O <=> 6-Carboxy-5,6,7,8-tetrahydropterin + Acetaldehyde + Triphosphate (R09959, EC 4.1.2.50). Catalysed by 6-pyruvoyltetrahydropterin/6-carboxytetrahydropterin synthase: A7982_09150.
6) 6-Carboxy-5,6,7,8-tetrahydropterin <=> 7-Carboxy-7-carbaguanine. 6-Carboxy-5,6,7,8-tetrahydropterin <=> 7-Carboxy-7-carbaguanine + Ammonia (R10002, EC 4.3.99.3). Catalysed by 7-carboxy-7-deazaguanine synthase: A7982_12228.
7) 7-Carboxy-7-carbaguanine <=> 7-Cyano-7-carbaguanine. Reaction R09978. No gene is listed for this step.
8) 7-Cyano-7-carbaguanine <=> 7-Aminomethyl-7-carbaguanine. Reaction R07605. No gene is listed for this step.

Reaction sequence 61 (genes listed for only part of it)
1) D-Erythrose 4-phosphate <=> 4-Phospho-D-erythronate. Reaction R01825. No gene is listed for this step.
2) 4-Phospho-D-erythronate <=> 2-Oxo-3-hydroxy-4-phosphobutanoate. Reaction R04210. No gene is listed for this step.
3) 2-Oxo-3-hydroxy-4-phosphobutanoate <=> O-Phospho-4-hydroxy-L-threonine. O-Phospho-4-hydroxy-L-threonine + 2-Oxoglutarate <=> 2-Oxo-3-hydroxy-4-phosphobutanoate + L-Glutamate (R05085, EC 2.6.1.52). Catalysed by phosphoserine aminotransferase: A7982_01689.
4) O-Phospho-4-hydroxy-L-threonine <=> 2-Amino-3-oxo-4-phosphonooxybutyrate. O-Phospho-4-hydroxy-L-threonine + NAD+ <=> 2-Amino-3-oxo-4-phosphonooxybutyrate + NADH + H+ (R05681, EC 1.1.1.262). Catalysed by 4-hydroxythreonine-4-phosphate dehydrogenase: A7982_07228.
5) 2-Amino-3-oxo-4-phosphonooxybutyrate <=> 3-Amino-2-oxopropyl phosphate. 2-Amino-3-oxo-4-phosphonooxybutyrate <=> 3-Amino-2-oxopropyl phosphate + CO2 (R07406, EC 1.1.1.262). Catalysed by 4-hydroxythreonine-4-phosphate dehydrogenase: A7982_07228.
6) 3-Amino-2-oxopropyl phosphate <=> Pyridoxine phosphate. 3-Amino-2-oxopropyl phosphate + 1-Deoxy-D-xylulose 5-phosphate <=> Pyridoxine phosphate + Orthophosphate + 2 H2O (R05838, EC 2.6.99.2). Catalysed by pyridoxine 5-phosphate synthase: A7982_08450.
7) Pyridoxine phosphate <=> Pyridoxal phosphate. Pyridoxine phosphate + Oxygen <=> Hydrogen peroxide + Pyridoxal phosphate (R00278, EC 1.4.3.5). Catalysed by pyridoxamine 5'-phosphate oxidase: A7982_08478, A7982_12692.

Reaction sequence 62 (genes listed for only part of it)
1) D-Glucose 1-phosphate <=> ADP-glucose. Reaction R00948 (A7982_11290), as in step 3 of reaction sequence 33.
2) ADP-glucose <=> Amylose. Reaction R02421 (A7982_03046, A7982_03371, A7982_06576), as in step 4 of reaction sequence 33.
3) Amylose <=> Starch. Reaction R02110 (A7982_13559, A7982_10737), as in step 5 of reaction sequence 33.
4) Starch <=> Maltodextrin. Starch + n H2O <=> (n+1) Maltodextrin (R11261, EC 3.2.1.68). Catalysed by isoamylase: A7982_03149.
5) Maltodextrin <=> 1-alpha-D-[(1->4)-alpha-D-Glucosyl](n-1)-alpha-D-glucopyranoside. Reaction R01824. No gene is listed for this step.
6) 1-alpha-D-[(1->4)-alpha-D-Glucosyl](n-1)-alpha-D-glucopyranoside <=> alpha,alpha-Trehalose. 1-alpha-D-[(1->4)-alpha-D-Glucosyl](n-1)-alpha-D-glucopyranoside + H2O <=> alpha,alpha-Trehalose + Maltodextrin (R11256, EC 3.2.1.141). Catalysed by maltooligosyltrehalose trehalohydrolase: A7982_00844.

Reaction sequence 63 (genes listed for only part of it)
1) UDP <=> dUDP. Reaction R02018 (A7982_08390, A7982_12928, A7982_12929), as in step 7 of reaction sequence 10.
2) dUDP <=> dUTP. Reaction R02331 (A7982_00160), as in step 8 of reaction sequence 10.
3) dUTP <=> dUMP. dUTP + H2O <=> dUMP + Diphosphate (R02100, EC 3.6.1.23). Catalysed by dUTP diphosphatase: A7982_01529, A7982_13625.
4) dUMP <=> dTMP. Reaction R02101 or R06613. No gene is listed for this step.
5) dTMP <=> dTDP. ATP + dTMP <=> ADP + dTDP (R02094, EC 2.7.4.9). Catalysed by dTMP kinase: A7982_07064.
6) dTDP <=> dTTP. ATP + dTDP <=> ADP + dTTP (R02093, EC 2.7.4.6). Catalysed by nucleoside-diphosphate kinase: A7982_00160.

Reaction sequence 64 (genes listed for only part of it)
1) L-Tryptophan <=> L-Formylkynurenine. L-Tryptophan + Oxygen <=> L-Formylkynurenine (R00678, EC 1.13.11.11). Catalysed by tryptophan 2,3-dioxygenase: A7982_08928.
2) L-Formylkynurenine <=> L-Kynurenine. Reaction R01959. No gene is listed for this step.
3) L-Kynurenine <=> 3-Hydroxy-L-kynurenine. Reaction R01960. No gene is listed for this step.
4) 3-Hydroxy-L-kynurenine <=> 3-Hydroxyanthranilate. 3-Hydroxy-L-kynurenine + H2O <=> 3-Hydroxyanthranilate + L-Alanine (R02668, EC 3.7.1.3). Catalysed by kynureninase: A7982_02006, A7982_03753.
5) 3-Hydroxyanthranilate <=> 2-Amino-3-carboxymuconate semialdehyde. Reaction R02665. No gene is listed for this step.
6) 2-Amino-3-carboxymuconate semialdehyde <=> Quinolinate. Quinolinate + H2O <=> 2-Amino-3-carboxymuconate semialdehyde (R04293). Non-enzymatic.
7) Quinolinate <=> Nicotinate D-ribonucleotide. Reaction R03348 (A7982_12230), as in step 3 of reaction sequence 22.
8) Nicotinate D-ribonucleotide <=> Deamino-NAD+. Reaction R03005 (A7982_00181), as in step 4 of reaction sequence 22.
9) Deamino-NAD+ <=> NAD+. Reaction R00257 (A7982_09422), as in step 5 of reaction sequence 22.

Reaction sequence 65 (genes listed for only part of it)
1) Ammonia <=> L-Glutamine. ATP + L-Glutamate + Ammonia <=> ADP + Orthophosphate + L-Glutamine (R00253, EC 6.3.1.2). Catalysed by glutamine synthetase: A7982_10214.
2) L-Glutamine <=> Carbamoyl phosphate. Reaction R00575 (A7982_11442, A7982_11441), as in step 1 of reaction sequence 55.
3) Carbamoyl phosphate <=> L-Citrulline. Reaction R01398. No gene is listed for this step.
4) L-Citrulline <=> N-(L-Arginino)succinate. Reaction R01954 (A7982_00312), as in step 7 of reaction sequence 11.
5) N-(L-Arginino)succinate <=> L-Arginine. Reaction R01086 (A7982_00316), as in step 8 of reaction sequence 11.
6) L-Arginine <=> CO2 + Ammonia. L-Arginine + 2 H2O <=> L-Ornithine + CO2 + 2 Ammonia (R13308, EC 3.5.3.27). Catalysed by arginine dihydrolase: A7982_03651.

Reaction sequence 66 (genes listed for only part of it)
1) L-Leucine <=> 4-Methyl-2-oxopentanoate. L-Leucine + 2-Oxoglutarate <=> 4-Methyl-2-oxopentanoate + L-Glutamate (R01090, EC 2.6.1.42). Catalysed by branched-chain amino acid aminotransferase: A7982_07821, A7982_10858.
2) 4-Methyl-2-oxopentanoate + Enzyme N6-(lipoyl)lysine => [Dihydrolipoyllysine-residue (2-methylpropanoyl)transferase] S-(3-methylbutanoyl)dihydrolipoyllysine. Reaction R07601 then R07602. No gene is listed for this step.
3) [Dihydrolipoyllysine-residue (2-methylpropanoyl)transferase] S-(3-methylbutanoyl)dihydrolipoyllysine <=> 3-Methylbutanoyl-CoA + Enzyme N6-(dihydrolipoyl)lysine. Reaction R04097. No gene is listed for this step.
4) Enzyme N6-(dihydrolipoyl)lysine <=> Enzyme N6-(lipoyl)lysine. Reaction R07618 (A7982_08670, A7982_11365), as in step 6 of reaction sequence 3.
5) From the product of step 3: 3-Methylbutanoyl-CoA <=> 3-Methylcrotonyl-CoA. 3-Methylbutanoyl-CoA + FAD <=> 3-Methylcrotonyl-CoA + FADH2 (R04095, EC 1.3.8.4, 1.3.8.7). Catalysed by acyl-CoA dehydrogenase: A7982_01742, A7982_02765, A7982_05426, A7982_06984, A7982_09594, A7982_10595; isovaleryl-CoA dehydrogenase: A7982_03734, A7982_11301.
6) 3-Methylcrotonyl-CoA <=> 3-Methylglutaconyl-CoA. Reaction R04138. No gene is listed for this step.
7) 3-Methylglutaconyl-CoA <=> (S)-3-Hydroxy-3-methylglutaryl-CoA. Reaction R02085. No gene is listed for this step.
8) (S)-3-Hydroxy-3-methylglutaryl-CoA <=> Acetoacetate. (S)-3-Hydroxy-3-methylglutaryl-CoA <=> Acetyl-CoA + Acetoacetate (R01360, EC 4.1.3.4). Catalysed by hydroxymethylglutaryl-CoA lyase: A7982_01092.

Reaction sequence 67 (genes listed for only part of it)
1) L-Histidine <=> Urocanate. L-Histidine <=> Urocanate + Ammonia (R01168, EC 4.3.1.3). Catalysed by histidine ammonia-lyase: A7982_05701.
2) Urocanate <=> 4-Imidazolone-5-propanoate. 4-Imidazolone-5-propanoate <=> Urocanate + H2O (R02914, EC 4.2.1.49). Catalysed by urocanate hydratase: A7982_08655.
3) 4-Imidazolone-5-propanoate <=> N-Formimino-L-glutamate. 4-Imidazolone-5-propanoate + H2O <=> N-Formimino-L-glutamate (R02288, EC 3.5.2.7). Catalysed by imidazolonepropionase: A7982_04005.
4) N-Formimino-L-glutamate <=> N-Formyl-L-glutamate. N-Formimino-L-glutamate + H2O <=> N-Formyl-L-glutamate + Ammonia (R02286, EC 3.5.3.13). Catalysed by formimidoylglutamate deiminase: A7982_12591.
5) N-Formyl-L-glutamate <=> L-Glutamate. Reaction R00525. No gene is listed for this step.

Reaction sequence 68 (genes listed for only part of it)
1) L-Valine <=> 3-Methyl-2-oxobutanoic acid. L-Valine + 2-Oxoglutarate <=> 3-Methyl-2-oxobutanoic acid + L-Glutamate (R01214, EC 2.6.1.42). Catalysed by branched-chain amino acid aminotransferase: A7982_07821, A7982_10858.
2) 3-Methyl-2-oxobutanoic acid <=> 2-Dehydropantoate. 5,10-Methylenetetrahydrofolate + 3-Methyl-2-oxobutanoic acid + H2O <=> Tetrahydrofolate + 2-Dehydropantoate (R01226, EC 2.1.2.11). Catalysed by 3-methyl-2-oxobutanoate hydroxymethyltransferase: A7982_11171.
3) 2-Dehydropantoate <=> (R)-Pantoate. (R)-Pantoate + NADP+ <=> 2-Dehydropantoate + NADPH + H+ (R02472, EC 1.1.1.169). Catalysed by 2-dehydropantoate 2-reductase: A7982_00089, A7982_01175, A7982_08231, A7982_08855, A7982_08953.
4) New starting compound: L-Aspartate <=> beta-Alanine. Reaction R00489. No gene is listed for this step.
5) (R)-Pantoate + beta-Alanine <=> Pantothenate. ATP + (R)-Pantoate + beta-Alanine <=> AMP + Diphosphate + Pantothenate (R02473, EC 6.3.2.1). Catalysed by pantoate--beta-alanine ligase: A7982_07063.

Reaction sequence 69
1) 3-Methyl-2-oxobutanoic acid + Acetyl-CoA <=> alpha-Isopropylmalate. alpha-Isopropylmalate + CoA <=> Acetyl-CoA + 3-Methyl-2-oxobutanoic acid + H2O (R01213, EC 2.3.3.13). Catalysed by 2-isopropylmalate synthase: A7982_10024.
2) alpha-Isopropylmalate => (2R,3S)-3-Isopropylmalate. alpha-Isopropylmalate <=> 2-Isopropylmaleate + H2O (R03968, EC 4.2.1.33). Catalysed by 3-isopropylmalate/(R)-2-methylmalate dehydratase large subunit: A7982_09559. Then: (2R,3S)-3-Isopropylmalate <=> 2-Isopropylmaleate + H2O (R04001, EC 4.2.1.33). Catalysed by 3-isopropylmalate/(R)-2-methylmalate dehydratase large subunit: A7982_09559.
3) (2R,3S)-3-Isopropylmalate <=> 4-Methyl-2-oxopentanoate. (2R,3S)-3-Isopropylmalate + NAD+ <=> (2S)-2-Isopropyl-3-oxosuccinate + NADH + H+ (R04426, EC 1.1.1.85). Catalysed by 3-isopropylmalate dehydrogenase: A7982_09221. Then: 4-Methyl-2-oxopentanoate + CO2 <=> (2S)-2-Isopropyl-3-oxosuccinate (R01652). Non-enzymatic.

Reaction sequence 70
1) GMP <=> Guanosine. GMP + H2O <=> Guanosine + Orthophosphate (R01227, EC 3.1.3.5). Catalysed by 5'-nucleotidase: A7982_04601, A7982_06608; 5'/3'-nucleotidase: A7982_02566; 5'-nucleotidase / UDP-sugar diphosphatase: A7982_06721, A7982_09170.
2) Guanosine <=> Guanine. Guanosine + Orthophosphate <=> Guanine + alpha-D-Ribose 1-phosphate (R02147, EC 2.4.2.1). Catalysed by purine-nucleoside phosphorylase: A7982_07637; purine-nucleoside phosphorylase: A7982_01477; purine-nucleoside/S-methyl-5'-thioadenosine phosphorylase / adenosine deaminase: A7982_10077.
3) Guanine <=> Xanthine. Guanine + H2O <=> Xanthine + Ammonia (R01676, EC 3.5.4.3). Catalysed by guanine deaminase: A7982_05867.
4) Xanthine <=> Urate. Reaction R02103 (A7982_12508), as in step 7 of reaction sequence 59.

Reaction sequence 71 (genes listed for only part of it)
1) Lycopene <=> 1-Hydroxy-1,2-dihydrolycopene. Lycopene + H2O <=> 1-Hydroxy-1,2-dihydrolycopene (R07519, EC 4.2.1.131). Catalysed by carotenoid 1,2-hydratase: A7982_08936.
2) 1-Hydroxy-1,2-dihydrolycopene <=> 3,4-Dehydrorhodopin. 1-Hydroxy-1,2-dihydrolycopene + Acceptor <=> 3,4-Dehydrorhodopin + Reduced acceptor (R07520, EC 1.3.99.27). Catalysed by 1-hydroxycarotenoid 3,4-desaturase: A7982_08935.
3) 3,4-Dehydrorhodopin <=> Anhydrorhodovibrin. Reaction R07521. No gene is listed for this step.
4) Anhydrorhodovibrin <=> Rhodovibrin. Anhydrorhodovibrin + H2O <=> Rhodovibrin (R07522, EC 4.2.1.131). Catalysed by carotenoid 1,2-hydratase: A7982_08936.
5) Rhodovibrin <=> Hydroxyspirilloxanthin (R07523, EC 1.3.99.27). Catalysed by 1-hydroxycarotenoid 3,4-desaturase: A7982_08935.
6) Hydroxyspirilloxanthin <=> Spirilloxanthin. Reaction R07524. No gene is listed for this step.

Reaction sequence 72
1) Chorismate <=> Prephenate (R01715, EC 5.4.99.5). Catalysed by chorismate mutase / prephenate dehydratase: A7982_09433, A7982_11734.
2) Prephenate <=> Phenylpyruvate. Prephenate <=> Phenylpyruvate + H2O + CO2 (R01373, EC 4.2.1.51, 4.2.1.91). Catalysed by cyclohexadienyl dehydratase: A7982_01526; chorismate mutase / prephenate dehydratase: A7982_09433, A7982_11734.
3) Phenylpyruvate <=> L-Phenylalanine. L-Phenylalanine + 2-Oxoglutarate <=> Phenylpyruvate + L-Glutamate (R00694, EC 2.6.1.1, 2.6.1.57, 2.6.1.9). Catalysed by aspartate aminotransferase: A7982_01149, A7982_09970; histidinol-phosphate aminotransferase: A7982_04835; aromatic-amino-acid transaminase: A7982_08920.

Reaction sequence 73
1) Propanoyl-CoA <=> (S)-Methylmalonyl-CoA. ATP + Propanoyl-CoA + HCO3- <=> ADP + Orthophosphate + (S)-Methylmalonyl-CoA (R01859, EC 6.4.1.3). Catalysed by propionyl-CoA carboxylase beta subunit: A7982_08307.
2) (S)-Methylmalonyl-CoA <=> (R)-Methylmalonyl-CoA. (R)-Methylmalonyl-CoA <=> (S)-Methylmalonyl-CoA (R02765, EC 5.1.99.1). Catalysed by methylmalonyl-CoA/ethylmalonyl-CoA epimerase: A7982_04983, A7982_10444.
3) (R)-Methylmalonyl-CoA <=> Succinyl-CoA (R00833, EC 5.4.99.2). Catalysed by methylmalonyl-CoA mutase: A7982_01431, A7982_01432.

Reaction sequence 74 (genes listed for only part of it)
1) Sulfate <=> Adenylyl sulfate. ATP + Sulfate <=> Diphosphate + Adenylyl sulfate (R00529, EC 2.7.7.4). Catalysed by sulfate adenylyltransferase subunit 1: A7982_04648; sulfate adenylyltransferase subunit 2: A7982_04649; sulfate adenylyltransferase: A7982_06710.
2) Adenylyl sulfate <=> 3'-Phosphoadenylyl sulfate. ATP + Adenylyl sulfate <=> ADP + 3'-Phosphoadenylyl sulfate (R00509, EC 2.7.1.25). Catalysed by adenylylsulfate kinase: A7982_09703.
3) 3'-Phosphoadenylyl sulfate <=> Sulfite. Thioredoxin + 3'-Phosphoadenylyl sulfate <=> Thioredoxin disulfide + Sulfite + Adenosine 3',5'-bisphosphate (R02021, EC 1.8.4.8). Catalysed by phosphoadenosine phosphosulfate reductase: A7982_09197.
4) Sulfite <=> Hydrogen sulfide. Reaction R00858 or R00859. No gene is listed for this step.

Reaction sequence 75 (genes listed for only part of it)
1) 5-(2-Hydroxyethyl)-4-methylthiazole <=> 4-Methyl-5-(2-phosphooxyethyl)thiazole. Reaction R04448. No gene is listed for this step.
2) New starting compound: 4-Amino-5-hydroxymethyl-2-methylpyrimidine <=> 4-Amino-2-methyl-5-(phosphooxymethyl)pyrimidine. ATP + 4-Amino-5-hydroxymethyl-2-methylpyrimidine <=> ADP + 4-Amino-2-methyl-5-(phosphooxymethyl)pyrimidine (R03471, EC 2.7.1.49). Catalysed by hydroxymethylpyrimidine/phosphomethylpyrimidine kinase: A7982_10285.
3) 4-Amino-2-methyl-5-(phosphooxymethyl)pyrimidine <=> 4-Amino-5-hydroxymethyl-2-methylpyrimidine diphosphate. Reaction R04509 (A7982_10285), as in step 7 of reaction sequence 54.
4) 4-Amino-5-hydroxymethyl-2-methylpyrimidine diphosphate + 4-Methyl-5-(2-phosphooxyethyl)thiazole <=> Thiamin monophosphate. 4-Amino-5-hydroxymethyl-2-methylpyrimidine diphosphate + 4-Methyl-5-(2-phosphooxyethyl)thiazole <=> Diphosphate + Thiamin monophosphate (R03223, EC 2.5.1.3). Catalysed by thiamine-phosphate pyrophosphorylase: A7982_00205, A7982_02610.

Reaction sequence 76 (genes listed for only part of it)
1) Sedoheptulose 7-phosphate <=> D-glycero-alpha-D-manno-Heptose 7-phosphate (R09769, EC 5.3.1.28). Catalysed by D-sedoheptulose 7-phosphate isomerase: A7982_03012.
2) D-glycero-alpha-D-manno-Heptose 7-phosphate <=> D-glycero-alpha-D-manno-Heptose 1,7-bisphosphate. D-glycero-alpha-D-manno-Heptose 7-phosphate + ATP <=> D-glycero-alpha-D-manno-Heptose 1,7-bisphosphate + ADP (R09770, EC 2.7.1.168). Catalysed by D-glycero-alpha-D-manno-heptose-7-phosphate kinase: A7982_01767, A7982_09688.
3) D-glycero-alpha-D-manno-Heptose 1,7-bisphosphate <=> D-glycero-alpha-D-manno-Heptose 1-phosphate. D-glycero-alpha-D-manno-Heptose 1,7-bisphosphate + H2O <=> D-glycero-alpha-D-manno-Heptose 1-phosphate + Orthophosphate (R09771, EC 3.1.3.83). Catalysed by D-glycero-D-manno-heptose 1,7-bisphosphate phosphatase: A7982_03013.
4) D-glycero-alpha-D-manno-Heptose 1-phosphate <=> GDP-D-glycero-alpha-D-manno-heptose. Reaction R09772. No gene is listed for this step.

Reaction sequence 77 (genes listed for only part of it)
1) 3-Phospho-D-glycerate <=> 3-Phosphonooxypyruvate. 3-Phospho-D-glycerate + NAD+ <=> 3-Phosphonooxypyruvate + NADH + H+ (R01513, EC 1.1.1.95). Catalysed by D-3-phosphoglycerate dehydrogenase / 2-oxoglutarate reductase: A7982_06376, A7982_13245.
2) 3-Phosphonooxypyruvate <=> O-Phospho-L-serine. O-Phospho-L-serine + 2-Oxoglutarate <=> 3-Phosphonooxypyruvate + L-Glutamate (R04173, EC 2.6.1.52). Catalysed by phosphoserine aminotransferase: A7982_01689.
3) O-Phospho-L-serine <=> L-Serine. Reaction R00582. No gene is listed for this step.

Reaction sequence 78 (genes listed for only part of it)
1) Putrescine <=> N-Acetylputrescine. Reaction R01156. No gene is listed for this step.
2) N-Acetylputrescine <=> N4-Acetylaminobutanal. N-Acetylputrescine + H2O + Oxygen <=> N4-Acetylaminobutanal + Ammonia + Hydrogen peroxide (R04025, EC 1.4.3.4). Catalysed by monoamine oxidase: A7982_05631, A7982_09714, A7982_10137, A7982_12628.
3) N4-Acetylaminobutanal <=> 4-Acetamidobutanoate. N4-Acetylaminobutanal + NAD+ + H2O <=> 4-Acetamidobutanoate + NADH + H+ (R05050, EC 1.2.1.3). Catalysed by aldehyde dehydrogenase (NAD+): A7982_05804.
4) 4-Acetamidobutanoate <=> 4-Aminobutanoate. Reaction R01987. No gene is listed for this step.

Reaction sequence 79 (genes listed for only part of it)
1) Catechol <=> cis,cis-Muconate. Reaction R00817. No gene is listed for this step.
2) cis,cis-Muconate <=> (S)-5-Oxo-2,5-dihydrofuran-2-acetate (R06989, EC 5.5.1.1). Catalysed by muconate cycloisomerase: A7982_03738.
3) (S)-5-Oxo-2,5-dihydrofuran-2-acetate <=> 2-Oxo-2,3-dihydrofuran-5-acetate. Reaction R06990. No gene is listed for this step.
4) 2-Oxo-2,3-dihydrofuran-5-acetate <=> 3-Oxoadipate. 2-Oxo-2,3-dihydrofuran-5-acetate + H2O <=> 3-Oxoadipate (R02991, EC 3.1.1.24). Catalysed by 3-oxoadipate enol-lactonase: A7982_10377, A7982_13967.

Reaction sequence 80
1) Starch <=> D-Glucose 1-phosphate. Starch + Orthophosphate <=> Amylose + D-Glucose 1-phosphate (R02111, EC 2.4.1.1). Catalysed by glycogen phosphorylase: A7982_01735; 4-alpha-glucanotransferase: A7982_02310, A7982_03150.
2) D-Glucose 1-phosphate <=> D-Glucose 6-phosphate (R08639, EC 5.4.2.2). Catalysed by phosphomannomutase / phosphoglucomutase: A7982_09162.

Reaction sequence 81 (genes listed for only part of it)
1) D-Glucose 1-phosphate <=> dTDP-glucose. dTTP + D-Glucose 1-phosphate <=> Diphosphate + dTDP-glucose (R02328, EC 2.7.7.24). Catalysed by glucose-1-phosphate thymidylyltransferase: A7982_05827.
2) dTDP-glucose <=> dTDP-4-oxo-6-deoxy-D-glucose. dTDP-glucose <=> dTDP-4-oxo-6-deoxy-D-glucose + H2O (R06513, EC 4.2.1.46). Catalysed by dTDP-glucose 4,6-dehydratase: A7982_09160.
3) dTDP-4-oxo-6-deoxy-D-glucose <=> dTDP-4-dehydro-beta-L-rhamnose. Reaction R06514. No gene is listed for this step.
4) dTDP-4-dehydro-beta-L-rhamnose <=> dTDP-L-rhamnose. Reaction R02777. No gene is listed for this step.

Name of this pathway: Metabolic pathways - Minicystis rosea
KEGG pathway mrm01100
